Cysteine and methionine metabolism in Ligilactobacillus salivarius
Subsystem of Lactobacillus salivarius strain NCIMB8816 (Tjmoutinho/Lactobacillus), a genome-scale metabolic model of Ligilactobacillus salivarius. It holds 12 reactions and 12 genes.
The model file names no subsystems; reactions are grouped by the subsystem or pathway that their identifiers have in BiGG, VMH, KEGG or MetaCyc, so a group may be only a fragment of its pathway.

1. Methylthioadenosine methylthioribohydrolase (rxn01021_c), EC 3.2.2.16, 3.2.2.9
   H2O + 5-Methylthioadenosine <=> Adenine + 5-Methylthio-D-ribose  (cytosol)
   Genes: 1624__SBML_DOT/SBML_DOT__peg_._1550 and 1624__SBML_DOT/SBML_DOT__peg_._1550

2. S-Adenosyl-L-homocysteine homocysteinylribohydrolase (rxn00143_c), EC 3.2.2.9
   H2O + S-Adenosyl-homocysteine <=> Adenine + S-Ribosylhomocysteine  (cytosol)
   Genes: 1624__SBML_DOT/SBML_DOT__peg_._1550 and 1624__SBML_DOT/SBML_DOT__peg_._1550

3. O-acetyl-L-homoserine acetate-lyase (L-homocysteine forming) (rxn06078_c)
   H2S2O3 + O-Acetyl-L-homoserine + trdrd => Acetate + H+ + Sulfite + Homocysteine + trdox  (cytosol)
   Genes: 1624__SBML_DOT/SBML_DOT__peg_._625

4. S-Adenosyl-L-methionine:L-homocysteine S-methyltransferase (rxn00452_c), EC 2.1.1.10
   S-Adenosyl-L-methionine + Homocysteine <=> S-Adenosyl-homocysteine + L-Methionine + H+  (cytosol)
   Genes: 1624__SBML_DOT/SBML_DOT__peg_._600

5. ATP:L-methionine S-adenosyltransferase (rxn00126_c), EC 2.5.1.6
   H2O + ATP + L-Methionine => Phosphate + PPi + S-Adenosyl-L-methionine + H+  (cytosol)
   Genes: 1624__SBML_DOT/SBML_DOT__peg_._1193

6. 2-keto-4-methylthiobutyrate transamination (rxn05108_c), EC 2.6.1.5, 2.6.1.57
   L-Glutamate + 4-methylthio 2-oxobutyrate <=> 2-Oxoglutarate + L-Methionine  (cytosol)
   Genes: 1624__SBML_DOT/SBML_DOT__peg_._931

7. 3-Mercaptolactate:NAD+ oxidoreductase (rxn02228_c), EC 1.1.1.27
   NAD + 3-Mercaptolactate <=> NADH + H+ + Mercaptopyruvate  (cytosol)
   Genes: 1624__SBML_DOT/SBML_DOT__peg_._1401 or 1624__SBML_DOT/SBML_DOT__peg_._287 or 1624__SBML_DOT/SBML_DOT__peg_._509

8. Succinyl-CoA:L-homoserine O-succinyltransferase (rxn01304_c), EC 2.3.1.46
   Succinyl-CoA + L-Homoserine => CoA + O-Succinyl-L-homoserine  (cytosol)
   Genes: 1624__SBML_DOT/SBML_DOT__peg_._618 or 1624__SBML_DOT/SBML_DOT__peg_._626

9. O4-succinyl-L-homoserine:hydrogen sulfide S-(3-amino-3-carboxypropyl)transferase (rxn05957_c), EC 2.5.1.-, 2.5.1.48
   H2S + O-Succinyl-L-homoserine => Succinate + Homocysteine  (cytosol)
   Genes: 1624__SBML_DOT/SBML_DOT__peg_._625

10. O3-acetyl-L-serine:hydrogen-sulfide 2-amino-2-carboxyethyltransferase (rxn00649_c), EC 2.5.1.47, 2.5.1.65
   H2S + O-Acetyl-L-serine => Acetate + L-Cysteine  (cytosol)
   Genes: 1624__SBML_DOT/SBML_DOT__peg_._619

11. L-Cysteine hydrogen-sulfide-lyase (deaminating; pyruvate-forming) (rxn00566_c), EC 4.1.99.1, 4.4.1.1, 4.4.1.28
   H2O + L-Cysteine => NH3 + Pyruvate + H+ + H2S  (cytosol)
   Genes: 1624__SBML_DOT/SBML_DOT__peg_._41

12. O-acetyl-L-homoserine:hydrogen sulfide S-(3-amino-3-carboxypropyl)transferase (rxn00952_c), EC 2.5.1.49, 4.2.99.10
   H2S + O-Acetyl-L-homoserine => Acetate + Homocysteine  (cytosol)
   Genes: 1624__SBML_DOT/SBML_DOT__peg_._625